One subsystem of Thermotoga maritima MSB8 (ModelSEED/ProjectNotebooks), a genome-scale metabolic model of Thermotoga maritima MSB8: 41 reactions and 31 genes.
The model file names no subsystems; reactions are grouped by the subsystem or pathway that their identifiers have in BiGG, VMH, KEGG or MetaCyc, so a group may be only a fragment of its pathway.

1. (S)-Dihydroorotate amidohydrolase, EC 3.5.2.3
   H2O + S-Dihydroorotate <=> H+ + N-Carbamoyl-L-aspartate  (cytosol)
   Genes: peg_330

2. ATP:CMP phosphotransferase, EC 2.7.4.14, 2.7.4.25
   ATP + CMP <=> ADP + CDP  (cytosol)
   Genes: peg_1426

3. Cytidine-5'-monophosphate phosphohydrolase, EC 3.1.3.5, 3.1.3.91
   H2O + CMP => Phosphate + H+ + Cytidine  (cytosol)
   Genes: peg_1858

4. ITP:cytidine 5'-phosphotransferase, EC 2.7.1.48
   Cytidine + ITP <=> CMP + IDP  (cytosol)
   Genes: peg_1426

5. ITP:uridine 5'-phosphotransferase, EC 2.7.1.48
   Uridine + ITP <=> UMP + IDP  (cytosol)
   Genes: peg_744

6. GTP:uridine 5'-phosphotransferase, EC 2.7.1.48
   Uridine + GTP <=> GDP + UMP  (cytosol)
   Genes: peg_744

7. Uridine 5'-monophosphate phosphohydrolase, EC 3.1.3.5
   H2O + UMP => Uridine + Phosphate + H+  (cytosol)
   Genes: peg_1858

8. ATP:uridine 5'-phosphotransferase, EC 2.7.1.48
   ATP + Uridine <=> ADP + UMP  (cytosol)
   Genes: peg_744

9. ATP:nucleoside-phosphate phosphotransferase, EC 2.7.4.14, 2.7.4.22, 2.7.4.4
   ATP + UMP <=> UDP + ADP  (cytosol)
   Genes: peg_1588

10. Uridine:orthophosphate ribosyltransferase, EC 2.4.2.2, 2.4.2.3
   Uridine + Phosphate + H+ <=> Uracil + Ribose 1-phosphate  (cytosol)
   Genes: peg_1637

11. UMP:pyrophosphate phosphoribosyltransferase, EC 2.4.2.9
   Uracil + PRPP => UMP + PPi  (cytosol)
   Genes: peg_714

12. Uracil hydro-lyase (adding D-ribose 5-phosphate), EC 3.2.-.-, 4.2.1.70
   Uracil + ribose-5-phosphate <=> H2O + Pseudouridine 5'-phosphate  (cytosol)
   Genes: peg_849 or peg_261 or peg_1558 or peg_932 or peg_456

13. deoxyuridine:orthophosphate 2-deoxy-D-ribosyltransferase, EC 2.4.2.1, 2.4.2.23, 2.4.2.3
   Deoxyuridine + Phosphate + H+ <=> deoxyribose-1-phosphate + Uracil  (cytosol)
   Genes: peg_1719 or peg_1580 or peg_1637

14. Cytidine:orthophosphate alpha-D-ribosyltransferase, EC 2.4.2.2
   Phosphate + H+ + Cytidine <=> Ribose 1-phosphate + Cytosine  (cytosol)
   Genes: peg_1637

15. ATP:cytidine 5'-phosphotransferase, EC 2.7.1.-, 2.7.1.213, 2.7.1.48
   ATP + Cytidine <=> ADP + CMP  (cytosol)
   Genes: peg_744

16. UTP:cytidine 5'-phosphotransferase, EC 2.7.1.48
   UTP + Cytidine <=> UDP + CMP  (cytosol)
   Genes: peg_744

17. GTP:cytidine 5'-phosphotransferase, EC 2.7.1.-, 2.7.1.48
   Cytidine + GTP <=> GDP + CMP  (cytosol)
   Genes: peg_744

18. Cytidine aminohydrolase, EC 3.5.4.5
   H2O + H+ + Cytidine => Uridine + NH3  (cytosol)
   Genes: peg_839

19. 2'-Deoxycytidine 5'-monophosphate phosphohydrolase, EC 3.1.3.-, 3.1.3.5
   H2O + dCMP => Deoxycytidine + Phosphate + H+  (cytosol)
   Genes: peg_1858

20. Deoxycytidine aminohydrolase, EC 3.5.4.14, 3.5.4.5
   H2O + Deoxycytidine + H+ => Deoxyuridine + NH3  (cytosol)
   Genes: peg_839

21. ATP:deoxyuridine 5'-phosphotransferase, EC 2.7.1.21
   Deoxyuridine + ATP <=> dUMP + ADP  (cytosol)
   Genes: peg_395

22. 5,10-Methylenetetrahydrofolate:dUMP C-methyltransferase, EC 2.1.1.45
   5-10-Methylenetetrahydrofolate + dUMP => Dihydrofolate + dTMP  (cytosol)
   Genes: GAP

23. ATP:dTMP phosphotransferase, EC 2.7.4.12, 2.7.4.13, 2.7.4.9
   ATP + dTMP <=> ADP + dTDP  (cytosol)
   Genes: peg_1089

24. ATP:thymidine 5'-phosphotransferase, EC 2.7.1.21
   ATP + Thymidine <=> ADP + dTMP  (cytosol)
   Genes: peg_395

25. Thymidylate 5'-phosphohydrolase, EC 3.1.3.35, 3.1.3.5
   H2O + dTMP => Phosphate + H+ + Thymidine  (cytosol)
   Genes: peg_1858

26. 5'-nucleotidase (dUMP), EC 3.1.3.5
   H2O + dUMP => Deoxyuridine + Phosphate + H+  (cytosol)
   Genes: peg_1646 or peg_1858

27. ATP:dTMP phosphotransferase, EC 2.7.4.4, 2.7.4.9
   ATP + dUMP <=> ADP + dUDP  (cytosol)
   Genes: peg_1588

28. ATP:CMP phosphotransferase, EC 2.7.4.14, 2.7.4.25
   ATP + dCMP <=> ADP + dCDP  (cytosol)
   Genes: peg_1426

29. UDPglucose pyrophosphohydrolase, EC 3.6.1.45, 3.6.1.8, 3.6.1.9
   H2O + UDP-glucose => UMP + Glucose-1-phosphate  (cytosol)
   Genes: peg_1858

30. UTP:ammonia ligase(ADP-forming), EC 6.3.4.2
   ATP + UTP + NH3 <=> ADP + Phosphate + 2 H+ + CTP  (cytosol)
   Genes: peg_796

31. Ribonucleotide reductase: CTP, EC 1.17.4.2
   trdrd + CTP => H2O + dCTP + trdox  (cytosol)
   Genes: peg_379

32. TRDR, EC 1.6.4.5, 1.8.1.9
   H+ + trdox + NADPH <=> trdrd + NADP  (cytosol)
   Genes: peg_133 or peg_862

33. Ribonucleotide reductase: UTP, EC 1.17.4.2
   UTP + trdrd => H2O + trdox + dUTP  (cytosol)
   Genes: peg_379

34. dUTP nucleotidohydrolase, EC 3.6.1.19, 3.6.1.23
   H2O + dUTP => dUMP + PPi  (cytosol)
   Genes: peg_905

35. UTP:ammonia ligase(ADP-forming), EC 6.3.4.2
   H2O + ATP + UTP + L-Glutamine => ADP + Phosphate + 2 H+ + CTP + L-Glutamate  (cytosol)
   Genes: peg_796

36. Carbon-dioxide:L-glutamine amido-ligase (ADP-forming,, EC 6.3.5.5
   H2O + 2 ATP + H2CO3 + L-Glutamine => 2 ADP + Carbamoylphosphate + Phosphate + H+ + L-Glutamate  (cytosol)
   Genes: peg_551 and peg_552

37. Carbamoyl-phosphate:L-aspartate carbamoyltransferase, EC 2.1.3.2
   Carbamoylphosphate + L-Aspartate => Phosphate + 2 H+ + N-Carbamoyl-L-aspartate  (cytosol)
   Genes: peg_1626

38. (S)-Dihydroorotate:oxygen oxidoreductase, EC 1.3.3.1, 1.3.98.1
   O2 + S-Dihydroorotate => Orotate + H2O2  (cytosol)
   Genes: peg_328 and peg_329

39. Orotidine-5'-phosphate:pyrophosphate phosphoribosyltransferase, EC 2.4.2.10
   Orotate + PRPP => Orotidylic acid + PPi  (cytosol)
   Genes: peg_326

40. Orotidine-5'-phosphate carboxy-lyase, EC 4.1.1.23
   Orotidylic acid + H+ => UMP + CO2  (cytosol)
   Genes: peg_327

41. Uridine triphosphate pyrophosphohydrolase, EC 3.6.1.19, 3.6.1.8
   H2O + UTP => UMP + PPi  (cytosol)
   Genes: peg_905

Subsystem: Pyrimidine metabolism